One subsystem of AGORA2 Escherichia coli P0298942 3, a genome-scale metabolic model of Escherichia coli P0298942 3, version 2.01: 4 reactions and 4 genes.

- Adenine + 5-Phospho-alpha-D-ribose 1-diphosphate -> AMP + Diphosphate in the cytosol. Adenine Phosphoribosyltransferase (EC 2.4.2.7, 2.4.2.8), encoded by ECP02989423_RS02435.
- Guanine + 5-Phospho-alpha-D-ribose 1-diphosphate -> GMP + Diphosphate in the cytosol. Guanine Phosphoribosyltransferase (EC 2.4.2.22, 2.4.2.7, 2.4.2.8), encoded by ECP02989423_RS00575 or ECP02989423_RS01340.
- Hypoxanthine + 5-Phospho-alpha-D-ribose 1-diphosphate -> IMP + Diphosphate in the cytosol. Hypoxanthine Phosphoribosyltransferase (Hypoxanthine) (EC 2.4.2.8), encoded by ECP02989423_RS00575.
- 5-Phospho-alpha-D-ribose 1-diphosphate + uracil -> Diphosphate + UMP in the cytosol. uracil phosphoribosyltransferase (EC 2.4.2.9), encoded by unknown gene and ECP02989423_RS13735.

Subsystem: Nucleotide salvage pathway